A KEGG organism pathway
Organism: Escherichia coli O78:H11:K80 H10407 (ETEC) (Prokaryotes > Bacteria > Enterobacteria > Escherichia) (part 2 of 3)
The steps and any description are KEGG's general ones. This genome's genes are matched to them by orthology.

Reaction sequence 14:
3. 2-Dehydropantoate <=> (R)-Pantoate. (R)-Pantoate + NADP+ <=> 2-Dehydropantoate + NADPH + H+ (R02472, EC 1.1.1.169). Catalysed by 2-dehydropantoate 2-reductase: ETEC_0478.
4. New starting compound: L-Aspartate <=> beta-Alanine. L-Aspartate <=> beta-Alanine + CO2 (R00489, EC 4.1.1.11, 4.1.1.15). Catalysed by aspartate 1-decarboxylase: ETEC_0127; glutamate decarboxylase: ETEC_1563, ETEC_3763.
5. (R)-Pantoate + beta-Alanine <=> Pantothenate. ATP + (R)-Pantoate + beta-Alanine <=> AMP + Diphosphate + Pantothenate (R02473, EC 6.3.2.1). Catalysed by pantoate--beta-alanine ligase: panC (ETEC_0129).

Reaction sequence 15:
1. 3-Methyl-2-oxobutanoic acid + Acetyl-CoA <=> alpha-Isopropylmalate. alpha-Isopropylmalate + CoA <=> Acetyl-CoA + 3-Methyl-2-oxobutanoic acid + H2O (R01213, EC 2.3.3.13). Catalysed by 2-isopropylmalate synthase: ETEC_0073.
2. alpha-Isopropylmalate <=> (2R,3S)-3-Isopropylmalate. alpha-Isopropylmalate <=> 2-Isopropylmaleate + H2O (R03968, EC 4.2.1.33). Catalysed by 3-isopropylmalate/(R)-2-methylmalate dehydratase large subunit: ETEC_0071; 3-isopropylmalate/(R)-2-methylmalate dehydratase small subunit: ETEC_0070. Then: (2R,3S)-3-Isopropylmalate <=> 2-Isopropylmaleate + H2O (R04001, EC 4.2.1.33). Catalysed by 3-isopropylmalate/(R)-2-methylmalate dehydratase large subunit: ETEC_0071; 3-isopropylmalate/(R)-2-methylmalate dehydratase small subunit: ETEC_0070.
3. (2R,3S)-3-Isopropylmalate => 4-Methyl-2-oxopentanoate. (2R,3S)-3-Isopropylmalate + NAD+ <=> (2S)-2-Isopropyl-3-oxosuccinate + NADH + H+ (R04426, EC 1.1.1.85). Catalysed by 3-isopropylmalate dehydrogenase: ETEC_0072. Then: 4-Methyl-2-oxopentanoate + CO2 <=> (2S)-2-Isopropyl-3-oxosuccinate (R01652). Non-enzymatic.

Reaction sequence 16:
1. Chorismate <=> Prephenate (R01715, EC 5.4.99.5). Catalysed by chorismate mutase / prephenate dehydratase: P-protein (ETEC_2806); chorismate mutase / prephenate dehydrogenase: T-protein (ETEC_2807).
2. Prephenate <=> Phenylpyruvate. Prephenate <=> Phenylpyruvate + H2O + CO2 (R01373, EC 4.2.1.51). Catalysed by chorismate mutase / prephenate dehydratase: P-protein.
3. Phenylpyruvate <=> L-Phenylalanine. L-Phenylalanine + 2-Oxoglutarate <=> Phenylpyruvate + L-Glutamate (R00694, EC 2.6.1.1, 2.6.1.57, 2.6.1.9). Catalysed by aspartate aminotransferase: ETEC_0996; histidinol-phosphate aminotransferase: ETEC_2165; aromatic-amino-acid transaminase: ETEC_4364.

Reaction sequence 17:
1. L-Serine <=> O-Acetyl-L-serine. L-Serine + Acetyl-CoA <=> O-Acetyl-L-serine + CoA (R00586, EC 2.3.1.30). Catalysed by serine O-acetyltransferase: ETEC_3850, ETEC_4728.
2. O-Acetyl-L-serine + Hydrogen sulfide <=> L-Cysteine. O-Acetyl-L-serine + Hydrogen sulfide <=> L-Cysteine + Acetate (R00897, EC 2.5.1.47). Catalysed by cysteine synthase: ETEC_2527.

Reaction sequence 18 (genes listed for only part of it):
1. Dimethylallyl diphosphate + Isopentenyl diphosphate <=> Geranyl diphosphate. Dimethylallyl diphosphate + Isopentenyl diphosphate <=> Diphosphate + Geranyl diphosphate (R01658, EC 2.5.1.1). Catalysed by farnesyl diphosphate synthase: ETEC_0474.
2. Geranyl diphosphate + Isopentenyl diphosphate <=> trans,trans-Farnesyl diphosphate. Geranyl diphosphate + Isopentenyl diphosphate <=> Diphosphate + trans,trans-Farnesyl diphosphate (R02003, EC 2.5.1.10). Catalysed by farnesyl diphosphate synthase: ETEC_0474.
3. trans,trans-Farnesyl diphosphate + Isopentenyl diphosphate <=> Geranylgeranyl diphosphate. Reaction R02061. No gene is listed for this step.

Reaction sequence 19 (genes listed for only part of it):
1. L-Aspartate <=> 4-Phospho-L-aspartate. Reaction R00480 (ETEC_4279, ETEC_0002, ETEC_4209), as in step 1 of reaction sequence 13.
2. 4-Phospho-L-aspartate <=> L-Aspartate 4-semialdehyde. Reaction R02291 (ETEC_3682), as in step 2 of reaction sequence 13.
3. L-Aspartate 4-semialdehyde <=> (2S,4S)-4-Hydroxy-2,3,4,5-tetrahydrodipicolinate. L-Aspartate 4-semialdehyde + Pyruvate <=> (2S,4S)-4-Hydroxy-2,3,4,5-tetrahydrodipicolinate + H2O (R10147, EC 4.3.3.7). Catalysed by 4-hydroxy-tetrahydrodipicolinate synthase: ETEC_2583.
4. (2S,4S)-4-Hydroxy-2,3,4,5-tetrahydrodipicolinate <=> 2,3,4,5-Tetrahydrodipicolinate. 2,3,4,5-Tetrahydrodipicolinate + NAD+ + H2O <=> (2S,4S)-4-Hydroxy-2,3,4,5-tetrahydrodipicolinate + NADH + H+ (R04198, EC 1.17.1.8). Catalysed by 4-hydroxy-tetrahydrodipicolinate reductase: ETEC_0031. Alternatively: 2,3,4,5-Tetrahydrodipicolinate + NADP+ + H2O <=> (2S,4S)-4-Hydroxy-2,3,4,5-tetrahydrodipicolinate + NADPH + H+ (R04199, EC 1.17.1.8). Catalysed by 4-hydroxy-tetrahydrodipicolinate reductase: ETEC_0031.
5. 2,3,4,5-Tetrahydrodipicolinate <=> LL-2,6-Diaminoheptanedioate. Reaction R07613. No gene is listed for this step.
6. LL-2,6-Diaminoheptanedioate <=> meso-2,6-Diaminoheptanedioate (R02735, EC 5.1.1.7). Catalysed by diaminopimelate epimerase: ETEC_4088.
7. meso-2,6-Diaminoheptanedioate <=> L-Lysine. meso-2,6-Diaminoheptanedioate <=> L-Lysine + CO2 (R00451, EC 4.1.1.20). Catalysed by diaminopimelate decarboxylase: ETEC_3025.

Reaction sequence 20 (genes listed for only part of it):
1. Ammonia <=> L-Glutamine. ATP + L-Glutamate + Ammonia <=> ADP + Orthophosphate + L-Glutamine (R00253, EC 6.3.1.2). Catalysed by glutamine synthetase: ETEC_4139.
2. L-Glutamine <=> Carbamoyl phosphate. 2 ATP + L-Glutamine + HCO3- + H2O <=> 2 ADP + Orthophosphate + L-Glutamate + Carbamoyl phosphate (R00575, EC 6.3.5.5). Catalysed by carbamoyl-phosphate synthase large subunit: ETEC_0033; carbamoyl-phosphate synthase small subunit: ETEC_0032.
3. Carbamoyl phosphate <=> L-Citrulline. Carbamoyl phosphate + L-Ornithine <=> Orthophosphate + L-Citrulline (R01398, EC 2.1.3.3). Catalysed by ornithine carbamoyltransferase: ETEC_4600.
4. L-Citrulline <=> N-(L-Arginino)succinate. ATP + L-Citrulline + L-Aspartate <=> AMP + Diphosphate + N-(L-Arginino)succinate (R01954, EC 6.3.4.5). Catalysed by argininosuccinate synthase: ETEC_3438.
5. N-(L-Arginino)succinate <=> L-Arginine. N-(L-Arginino)succinate <=> Fumarate + L-Arginine (R01086, EC 4.3.2.1). Catalysed by argininosuccinate lyase: ETEC_4228.
6. L-Arginine <=> CO2 + Ammonia. Reaction R13308. No gene is listed for this step.

Reaction sequence 21 (genes listed for only part of it):
1. D-Glucose 1-phosphate <=> ADP-glucose. ATP + D-Glucose 1-phosphate <=> Diphosphate + ADP-glucose (R00948, EC 2.7.7.27). Catalysed by glucose-1-phosphate adenylyltransferase: ETEC_3679.
2. ADP-glucose <=> Amylose. ADP-glucose + Amylose <=> ADP + Amylose (R02421, EC 2.4.1.21). Catalysed by starch synthase: ETEC_3678.
3. Amylose <=> Starch (R02110, EC 2.4.1.18). Catalysed by 1,4-alpha-glucan branching enzyme: ETEC_3681.
4. Starch <=> Maltodextrin. Reaction R11261. No gene is listed for this step.
5. Maltodextrin <=> 1-alpha-D-[(1->4)-alpha-D-Glucosyl](n-1)-alpha-D-glucopyranoside. Reaction R01824. No gene is listed for this step.
6. 1-alpha-D-[(1->4)-alpha-D-Glucosyl](n-1)-alpha-D-glucopyranoside <=> alpha,alpha-Trehalose. Reaction R11256. No gene is listed for this step.

Reaction sequence 22 (genes listed for only part of it):
1. D-Glucose 1-phosphate <=> dTDP-glucose. dTTP + D-Glucose 1-phosphate <=> Diphosphate + dTDP-glucose (R02328, EC 2.7.7.24). Catalysed by glucose-1-phosphate thymidylyltransferase: ETEC_4071.
2. dTDP-glucose <=> dTDP-4-oxo-6-deoxy-D-glucose. dTDP-glucose <=> dTDP-4-oxo-6-deoxy-D-glucose + H2O (R06513, EC 4.2.1.46). Catalysed by dTDP-glucose 4,6-dehydratase: ETEC_4070.
3. dTDP-4-oxo-6-deoxy-D-glucose <=> dTDP-4-dehydro-beta-L-rhamnose. Reaction R06514. No gene is listed for this step.
4. dTDP-4-dehydro-beta-L-rhamnose <=> dTDP-L-rhamnose. Reaction R02777. No gene is listed for this step.

Further reactions:
- 3-Oxo-OPC8-CoA <=> OPC6-CoA. OPC6-CoA + Acetyl-CoA <=> CoA + 3-Oxo-OPC8-CoA (R07891, EC 2.3.1.16). Catalysed by acetyl-CoA acyltransferase: ETEC_2477, ETEC_4120.
- 3-Oxo-OPC6-CoA <=> OPC4-CoA. OPC4-CoA + Acetyl-CoA <=> CoA + 3-Oxo-OPC6-CoA (R07895, EC 2.3.1.16). Catalysed by acetyl-CoA acyltransferase: ETEC_2477, ETEC_4120.
- 3-Oxo-OPC4-CoA <=> (+)-7-Isojasmonic acid CoA. (+)-7-Isojasmonic acid CoA + Acetyl-CoA <=> CoA + 3-Oxo-OPC4-CoA (R07899, EC 2.3.1.16). Catalysed by acetyl-CoA acyltransferase: ETEC_2477, ETEC_4120.
- Acetyl-CoA <=> Acetoacetyl-CoA. 2 Acetyl-CoA <=> CoA + Acetoacetyl-CoA (R00238, EC 2.3.1.16, 2.3.1.9). Catalysed by acetyl-CoA C-acetyltransferase: ETEC_2358, ETEC_3031; acetyl-CoA acyltransferase: ETEC_2477, ETEC_4120.
- trans-Anhydromevalonate 5-phosphate <=> Isopentenyl phosphate. trans-Anhydromevalonate 5-phosphate <=> Isopentenyl phosphate + CO2 (R12895, EC 4.1.1.126). Catalysed by flavin prenyltransferase: ETEC_2447.
- 2-Phosphoglycolate <=> Glycolate. 2-Phosphoglycolate + H2O <=> Glycolate + Orthophosphate (R01334, EC 3.1.3.18). Catalysed by phosphoglycolate phosphatase: ETEC_3635.
- Glycolate + Oxygen <=> Glyoxylate + Hydrogen peroxide (R00475, EC 1.1.3.15). Catalysed by glycolate dehydrogenase FAD-linked subunit: ETEC_3247; glycolate dehydrogenase FAD-binding subunit: ETEC_3246; glycolate dehydrogenase iron-sulfur subunit: ETEC_3245.
- Hydrogen peroxide <=> Oxygen. 2 Hydrogen peroxide <=> Oxygen + 2 H2O (R00009, EC 1.11.1.6). Catalysed by catalase: ETEC_1764.
- Glycine <=> L-Serine. 5,10-Methylenetetrahydrofolate + Glycine + H2O <=> Tetrahydrofolate + L-Serine (R00945, EC 2.1.2.1). Catalysed by glycine hydroxymethyltransferase: ETEC_2708.
- Hydroxypyruvate <=> D-Glycerate. D-Glycerate + NAD+ <=> Hydroxypyruvate + NADH + H+ (R01388, EC 1.1.1.81). Catalysed by glyoxylate/hydroxypyruvate/2-ketogluconate reductase: ETEC_3797; glyoxylate/hydroxypyruvate reductase: ETEC_1098.
- Hydroxypyruvate <=> D-Glycerate. D-Glycerate + NADP+ <=> Hydroxypyruvate + NADPH + H+ (R01392, EC 1.1.1.79, 1.1.1.81). Catalysed by glyoxylate/hydroxypyruvate/2-ketogluconate reductase: ETEC_3797; glyoxylate/hydroxypyruvate reductase: ETEC_1098.
- Glycine <=> Ammonia. Glycine + Tetrahydrofolate + NAD+ <=> 5,10-Methylenetetrahydrofolate + Ammonia + CO2 + NADH + H+ (R01221, EC 1.4.1.27). Catalysed by glycine cleavage system P protein (glycine dehydrogenase): ETEC_3096; dihydrolipoyl dehydrogenase: ETEC_0112; glycine cleavage system T protein (aminomethyltransferase): ETEC_3098; glycine cleavage system H protein: ETEC_3097.
- 3,4-Dihydroxy-L-phenylalanine <=> 4,5-seco-Dopa. 3,4-Dihydroxy-L-phenylalanine + Oxygen <=> 4,5-seco-Dopa (R08836, EC 1.13.11.-). Catalysed by 4,5-DOPA dioxygenase extradiol: ETEC_3311.
- D-Fructose 6-phosphate <=> D-Mannose 6-phosphate. D-Mannose 6-phosphate <=> D-Fructose 6-phosphate (R00772, EC 5.3.1.8). Catalysed by mannose-6-phosphate isomerase: ETEC_1647.
- D-Mannose 6-phosphate <=> D-Mannose 1-phosphate (R01818, EC 5.4.2.8). Catalysed by phosphomannomutase: ETEC_2181, ETEC_2191.
- D-Mannose 1-phosphate <=> GDP-mannose. GTP + D-Mannose 1-phosphate <=> Diphosphate + GDP-mannose (R00885, EC 2.7.7.13). Catalysed by mannose-1-phosphate guanylyltransferase: ETEC_2182, ETEC_2192.
- Anthraniloyl-CoA <=> 2-Methylquinolin-4-ol. Anthraniloyl-CoA + 2 Malonyl-CoA <=> 2-Methylquinolin-4-ol + 3 CO2 + 3 CoA (R12049, EC 2.3.1.-). Catalysed by acyl carrier protein: ETEC_3173, ETEC_3251A.
- Indoleglycerol phosphate <=> Indole. Indoleglycerol phosphate <=> Indole + D-Glyceraldehyde 3-phosphate (R02340, EC 4.2.1.20). Catalysed by tryptophan synthase alpha chain: ETEC_1362; tryptophan synthase beta chain: ETEC_1363.
- L-Methionine <=> S-Adenosyl-L-methionine. Orthophosphate + Diphosphate + S-Adenosyl-L-methionine <=> ATP + L-Methionine + H2O (R00177, EC 2.5.1.6). Catalysed by S-adenosylmethionine synthetase: ETEC_3132.
- Prephenate <=> L-Arogenate. Oxaloacetate + L-Arogenate <=> L-Aspartate + Prephenate (R01731, EC 2.6.1.57). Catalysed by aromatic-amino-acid transaminase: ETEC_4364.
- L-Arogenate <=> L-Phenylalanine. L-Arogenate <=> L-Phenylalanine + H2O + CO2 (R00691, EC 4.2.1.51). Catalysed by chorismate mutase / prephenate dehydratase: P-protein.
- L-Lysine <=> Cadaverine. L-Lysine <=> Cadaverine + CO2 (R00462, EC 4.1.1.18). Catalysed by lysine decarboxylase: ETEC_0181, ETEC_4442.
- L-Glutamate + L-Cysteine => gamma-L-Glutamyl-L-cysteine. ATP + L-Glutamate + L-Cysteine <=> ADP + Orthophosphate + gamma-L-Glutamyl-L-cysteine (R00894, EC 6.3.2.2). Catalysed by glutamate---cysteine ligase: ETEC_2884.
- trans,trans-Farnesyl diphosphate <=> di-trans,poly-cis-Undecaprenyl diphosphate. trans,trans-Farnesyl diphosphate + 8 Isopentenyl diphosphate <=> di-trans,poly-cis-Undecaprenyl diphosphate + 8 Diphosphate (R06447, EC 2.5.1.31). Catalysed by undecaprenyl diphosphate synthase: ETEC_0169.
- trans,trans-Farnesyl diphosphate <=> all-trans-Octaprenyl diphosphate. trans,trans-Farnesyl diphosphate + 5 Isopentenyl diphosphate <=> all-trans-Octaprenyl diphosphate + 5 Diphosphate (R09248, EC 2.5.1.90). Catalysed by octaprenyl-diphosphate synthase: ETEC_3452.
- Acyl-carrier protein + Malonyl-CoA <=> Malonyl-[acyl-carrier protein]. Malonyl-CoA + Acyl-carrier protein <=> CoA + Malonyl-[acyl-carrier protein] (R01626, EC 2.3.1.39). Catalysed by [acyl-carrier-protein] S-malonyltransferase: ETEC_1157.
- Acetyl-CoA <=> Malonyl-CoA. ATP + Acetyl-CoA + HCO3- <=> ADP + Orthophosphate + Malonyl-CoA (R00742, EC 6.4.1.2). Catalysed by acetyl-CoA carboxylase, biotin carboxylase subunit: ETEC_3515; acetyl-CoA carboxylase carboxyl transferase subunit alpha: ETEC_0180; acetyl-CoA carboxylase carboxyl transferase subunit beta: ETEC_2452; acetyl-CoA carboxylase biotin carboxyl carrier protein: ETEC_3514.
- Acetate <=> Acetyl-CoA. ATP + Acetate + CoA <=> AMP + Diphosphate + Acetyl-CoA (R00235, EC 6.2.1.1). Catalysed by acetyl-CoA synthetase: ETEC_4379.
- Propanoyl-CoA + Acetyl-CoA <=> 2-Methylacetoacetyl-CoA. Propanoyl-CoA + Acetyl-CoA <=> CoA + 2-Methylacetoacetyl-CoA (R00927, EC 2.3.1.16). Catalysed by acetyl-CoA acyltransferase: ETEC_2477, ETEC_4120.
- cis-beta-D-Glucosyl-2-hydroxycinnamate <=> cis-2-Hydroxycinnamate. cis-beta-D-Glucosyl-2-hydroxycinnamate + H2O <=> cis-2-Hydroxycinnamate + D-Glucose (R04998, EC 3.2.1.21). Catalysed by beta-glucosidase: ETEC_2268.
- Acetaldehyde <=> Acetate. Acetaldehyde + NADP+ + H2O <=> Acetate + NADPH + H+ (R00711, EC 1.2.1.-). Catalysed by aldehyde dehydrogenase: ETEC_3832.
- Malonyl-CoA <=> Dodecanoyl-[acyl-carrier protein]. Malonyl-CoA + Acetyl-CoA <=> Dodecanoyl-[acyl-carrier protein] (R11671). Catalysed by 3-oxoacyl-[acyl-carrier protein] reductase: ETEC_1158, ETEC_3184, ETEC_4557; enoyl-[acyl-carrier protein] reductase I: ETEC_1392; [acyl-carrier-protein] S-malonyltransferase: ETEC_1157.
- L-Aspartate <=> Oxaloacetate. L-Aspartate + 2-Oxoglutarate <=> Oxaloacetate + L-Glutamate (R00355, EC 2.6.1.1). Catalysed by aspartate aminotransferase: ETEC_0996.
- Oxaloacetate <=> Phosphoenolpyruvate. ATP + Oxaloacetate <=> ADP + Phosphoenolpyruvate + CO2 (R00341, EC 4.1.1.49). Catalysed by phosphoenolpyruvate carboxykinase (ATP): ETEC_3653.
- Phosphoenolpyruvate + Glycerone <=> Pyruvate + Glycerone phosphate (R01012, EC 2.7.1.121). Catalysed by phosphoenolpyruvate---glycerone phosphotransferase subunit DhaK: ETEC_1304.
- Pyruvate <=> Phosphoenolpyruvate. ATP + Pyruvate + H2O <=> AMP + Phosphoenolpyruvate + Orthophosphate (R00199, EC 2.7.9.2). Catalysed by pyruvate, water dikinase: ETEC_1735.
- Pyruvate <=> Phosphoenolpyruvate. ATP + Pyruvate <=> ADP + Phosphoenolpyruvate (R00200, EC 2.7.1.40). Catalysed by pyruvate kinase: ETEC_1709, ETEC_1887.
- Pyruvate <=> Acetyl-CoA. Pyruvate + CoA + NAD+ <=> Acetyl-CoA + CO2 + NADH + H+ (R00209, EC 1.2.1.104). Catalysed by pyruvate dehydrogenase E1 component: ETEC_0110; dihydrolipoyl dehydrogenase: ETEC_0112; pyruvate dehydrogenase E2 component (dihydrolipoyllysine-residue acetyltransferase): ETEC_0111.
- Pyruvate <=> Acetyl-CoA. 2 Reduced ferredoxin + Acetyl-CoA + CO2 + 2 H+ <=> 2 Oxidized ferredoxin + Pyruvate + CoA (R01196, EC 1.2.7.1). Catalysed by pyruvate-ferredoxin/flavodoxin oxidoreductase: ETEC_1452.
- 4-Coumarate <=> 4-Hydroxystyrene. 4-Coumarate <=> 4-Hydroxystyrene + CO2 (R02952, EC 4.1.1.102). Catalysed by flavin prenyltransferase: ETEC_2447.
- Sinapyl alcohol <=> Syringyl lignin (R03919, EC 1.11.1.21). Catalysed by catalase-peroxidase: ETEC_4211.
- Dopamine <=> 3,4-Dihydroxyphenylacetaldehyde. Dopamine + H2O + Oxygen <=> 3,4-Dihydroxyphenylacetaldehyde + Ammonia + Hydrogen peroxide (R04300, EC 1.4.3.21). Catalysed by primary-amine oxidase: ETEC_1461.
- L-Tyrosine <=> 3-(4-Hydroxyphenyl)pyruvate. L-Tyrosine + 2-Oxoglutarate <=> 3-(4-Hydroxyphenyl)pyruvate + L-Glutamate (R00734, EC 2.6.1.1, 2.6.1.57, 2.6.1.9). Catalysed by aspartate aminotransferase: ETEC_0996; histidinol-phosphate aminotransferase: ETEC_2165; aromatic-amino-acid transaminase: ETEC_4364.
- Coniferyl alcohol <=> Guaiacyl lignin (R02596, EC 1.11.1.21). Catalysed by catalase-peroxidase: ETEC_4211.
- 4-Coumaryl alcohol <=> p-Hydroxyphenyl lignin (R04007, EC 1.11.1.21). Catalysed by catalase-peroxidase: ETEC_4211.
- Dimethylallyl diphosphate <=> tRNA containing 6-isopentenyladenosine. Dimethylallyl diphosphate + tRNA adenine <=> Diphosphate + tRNA containing 6-isopentenyladenosine (R01122, EC 2.5.1.75). Catalysed by tRNA dimethylallyltransferase: ETEC_4517.
- Dimethylallyl diphosphate <=> 1-Hydroxy-2-methyl-2-butenyl 4-diphosphate. Dimethylallyl diphosphate + 2 Oxidized ferredoxin + H2O <=> 1-Hydroxy-2-methyl-2-butenyl 4-diphosphate + 2 Reduced ferredoxin + 2 H+ (R08210, EC 1.17.7.4). Catalysed by 4-hydroxy-3-methylbut-2-en-1-yl diphosphate reductase: ETEC_0029.
- Menaquinone <=> Menaquinol. Menaquinone + H+ + NADH <=> Menaquinol + NAD+ (R02964, EC 1.6.5.2). Catalysed by NAD(P)H dehydrogenase (quinone): ETEC_1073; NAD(P)H dehydrogenase (quinone): ETEC_4564.
- Isochorismate <=> (2S,3S)-2,3-Dihydro-2,3-dihydroxybenzoate. Isochorismate + H2O <=> (2S,3S)-2,3-Dihydro-2,3-dihydroxybenzoate + Pyruvate (R03037, EC 3.3.2.1). Catalysed by bifunctional isochorismate lyase / aryl carrier protein: ETEC_0625.
- (2S,3S)-2,3-Dihydro-2,3-dihydroxybenzoate <=> 2,3-Dihydroxybenzoate. (2S,3S)-2,3-Dihydro-2,3-dihydroxybenzoate + NAD+ <=> 2,3-Dihydroxybenzoate + NADH + H+ (R01505, EC 1.3.1.28). Catalysed by 2,3-dihydro-2,3-dihydroxybenzoate dehydrogenase: ETEC_0626.
- 2,3-Dihydroxybenzoate <=> Enterochelin. 6 ATP + 3 2,3-Dihydroxybenzoate + 3 L-Serine <=> Enterochelin + 6 AMP + 6 Diphosphate (R07644, EC 6.3.2.14). Catalysed by bifunctional isochorismate lyase / aryl carrier protein: ETEC_0625; enterobactin synthetase component D / holo-[acyl-carrier protein] synthase: ETEC_0612; 2,3-dihydroxybenzoate---[aryl-carrier protein] ligase: ETEC_0624; L-serine---[L-seryl-carrier protein] ligase: ETEC_0616.
- Isochorismate <=> Salicylate. Isochorismate <=> Salicylate + Pyruvate (R06602, EC 4.2.99.21). Catalysed by salicylate synthetase: ETEC_2076.
- Phylloquinol <=> Phylloquinone. Phylloquinone + NADH + H+ <=> Phylloquinol + NAD+ (R03816, EC 1.6.5.2). Catalysed by NAD(P)H dehydrogenase (quinone): ETEC_1073; NAD(P)H dehydrogenase (quinone): ETEC_4564.
- L-Valine <=> 3-Methyl-2-oxobutanoic acid. L-Valine + Pyruvate <=> 3-Methyl-2-oxobutanoic acid + L-Alanine (R01215, EC 2.6.1.66). Catalysed by valine--pyruvate aminotransferase: ETEC_3815; alanine-synthesizing transaminase: ETEC_2425.
- 2-Oxoglutarate <=> Succinyl-CoA. 2-Oxoglutarate + CoA + NAD+ <=> Succinyl-CoA + CO2 + NADH + H+ (R08549, EC 1.2.1.105). Catalysed by 2-oxoglutarate dehydrogenase E1 component: ETEC_0736; dihydrolipoyl dehydrogenase: ETEC_0112; 2-oxoglutarate dehydrogenase E2 component (dihydrolipoamide succinyltransferase): ETEC_0737.
- L-Glutamate <=> 2-Oxoglutarate. 2 L-Glutamate + NADP+ <=> L-Glutamine + 2-Oxoglutarate + NADPH + H+ (R00114, EC 1.4.1.13). Catalysed by glutamate synthase (NADPH) large chain: ETEC_3477; glutamate synthase (NADPH) small chain: ETEC_3478.
- L-Glutamate <=> L-Glutamyl 5-phosphate. ATP + L-Glutamate <=> ADP + L-Glutamyl 5-phosphate (R00239, EC 2.7.2.11). Catalysed by glutamate 5-kinase: ETEC_0265.
- L-Glutamate <=> N-Acetyl-L-glutamate. Acetyl-CoA + L-Glutamate <=> CoA + N-Acetyl-L-glutamate (R00259, EC 2.3.1.1). Catalysed by amino-acid N-acetyltransferase: ETEC_3005.
- N-Acetyl-L-glutamate <=> N-Acetyl-L-glutamate 5-phosphate. ATP + N-Acetyl-L-glutamate <=> ADP + N-Acetyl-L-glutamate 5-phosphate (R02649, EC 2.7.2.8). Catalysed by acetylglutamate kinase: ETEC_4227.
- Uroporphyrinogen I <=> Coproporphyrinogen I. Uroporphyrinogen I <=> Coproporphyrinogen I + 4 CO2 (R04972, EC 4.1.1.37). Catalysed by uroporphyrinogen decarboxylase: ETEC_4257.
- Heme <=> Heme O. Heme + H2O + trans,trans-Farnesyl diphosphate <=> Heme O + Diphosphate (R07411, EC 2.5.1.141). Catalysed by heme o synthase: ETEC_0481.
- 3-Phospho-D-glycerate <=> 3-Phospho-D-glyceroyl phosphate. ATP + 3-Phospho-D-glycerate <=> ADP + 3-Phospho-D-glyceroyl phosphate (R01512, EC 2.7.2.3). Catalysed by phosphoglycerate kinase: ETEC_3118.
- 3-Phospho-D-glycerate <=> 3-Phosphonooxypyruvate. 3-Phospho-D-glycerate + NAD+ <=> 3-Phosphonooxypyruvate + NADH + H+ (R01513, EC 1.1.1.95). Catalysed by D-3-phosphoglycerate dehydrogenase / 2-oxoglutarate reductase: ETEC_3105.
- L-Serine <=> Pyruvate. L-Serine <=> Pyruvate + Ammonia (R00220, EC 4.3.1.17, 4.3.1.19). Catalysed by L-serine dehydratase: ETEC_1846, ETEC_2987, ETEC_3380; threonine dehydratase: ETEC_3385, ETEC_4055.
- L-Serine <=> O-Phospho-L-serine. O-Phospho-L-serine + H2O <=> L-Serine + Orthophosphate (R00582, EC 3.1.3.3). Catalysed by phosphoserine phosphatase: ETEC_4743.
- O-Phospho-L-serine <=> 3-Phosphonooxypyruvate. O-Phospho-L-serine + 2-Oxoglutarate <=> 3-Phosphonooxypyruvate + L-Glutamate (R04173, EC 2.6.1.52). Catalysed by phosphoserine aminotransferase: ETEC_0975.
- L-Cystathionine <=> L-Homocysteine. L-Cystathionine + H2O <=> L-Homocysteine + Ammonia + Pyruvate (R01286, EC 4.4.1.13). Catalysed by cysteine-S-conjugate beta-lyase: ETEC_3280; cysteine-S-conjugate beta-lyase: ETEC_1656.
- L-Homocysteine <=> L-Methionine. 5-Methyltetrahydrofolate + L-Homocysteine <=> Tetrahydrofolate + L-Methionine (R00946, EC 2.1.1.13). Catalysed by 5-methyltetrahydrofolate--homocysteine methyltransferase: ETEC_4274.
- 2-(2'-Methylthio)ethylmalic acid <=> 3-(2'-Methylthio)ethylmalic acid (R08620, EC 4.2.1.170). Catalysed by 3-isopropylmalate/(R)-2-methylmalate dehydratase large subunit: ETEC_0071.
- 2-Oxo-5-methylthiopentanoic acid <=> Homomethionine. 2-Oxo-5-methylthiopentanoic acid + L-Amino acid <=> Homomethionine + 2-Oxo acid (R08622, EC 2.6.1.-). Catalysed by branched-chain amino acid aminotransferase: ETEC_4053.
- L-Homocysteine <=> L-Methionine. 5-Methyltetrahydropteroyltri-L-glutamate + L-Homocysteine <=> Tetrahydropteroyltri-L-glutamate + L-Methionine (R04405, EC 2.1.1.14). Catalysed by 5-methyltetrahydropteroyltriglutamate--homocysteine methyltransferase: ETEC_4106.
- D-Glycerate <=> 2-Phospho-D-glycerate. D-Glycerate + ATP <=> 2-Phospho-D-glycerate + ADP (R08572, EC 2.7.1.165). Catalysed by glycerate 2-kinase: ETEC_0566, ETEC_3390.
- 2-Phospho-D-glycerate <=> Phosphoenolpyruvate. 2-Phospho-D-glycerate <=> Phosphoenolpyruvate + H2O (R00658, EC 4.2.1.11). Catalysed by enolase 1/2/3: ETEC_2971.
- 2-Phospho-D-glycerate <=> 3-Phospho-D-glycerate (R01518, EC 5.4.2.11, 5.4.2.12). Catalysed by 2,3-bisphosphoglycerate-dependent phosphoglycerate mutase: ETEC_0759; 2,3-bisphosphoglycerate-independent phosphoglycerate mutase: ETEC_3855; 2,3-bisphosphoglycerate-dependent phosphoglycerate mutase: ETEC_4750.
- Ammonia <=> Carbamoyl phosphate. ATP + Ammonia + HCO3- <=> ADP + Carbamoyl phosphate + H2O (R00150, EC 2.7.2.2). Catalysed by carbamate kinase: ETEC_0380, ETEC_0573, ETEC_3068.
- Ammonia <=> L-Glutamine. L-Glutamine + H2O <=> L-Glutamate + Ammonia (R00256, EC 3.5.1.2, 6.3.5.5). Catalysed by glutaminase: ETEC_0537, ETEC_1594; carbamoyl-phosphate synthase large subunit: ETEC_0033; carbamoyl-phosphate synthase small subunit: ETEC_0032.
- L-Proline <=> (S)-1-Pyrroline-5-carboxylate. L-Proline + NAD+ <=> (S)-1-Pyrroline-5-carboxylate + NADH + H+ (R01248, EC 1.5.1.2). Catalysed by pyrroline-5-carboxylate reductase: ETEC_0439.
- L-Proline <=> (S)-1-Pyrroline-5-carboxylate. L-Proline + NADP+ <=> (S)-1-Pyrroline-5-carboxylate + NADPH + H+ (R01251, EC 1.5.1.2). Catalysed by pyrroline-5-carboxylate reductase: ETEC_0439.
- L-Proline <=> (S)-1-Pyrroline-5-carboxylate. L-Proline + Quinone <=> (S)-1-Pyrroline-5-carboxylate + Hydroquinone (R01253, EC 1.5.5.2). Catalysed by RHH-type transcriptional regulator, proline utilization regulon repressor / proline dehydrogenase / delta 1-pyrroline-5-carboxylate dehydrogenase: ETEC_1083.
- ATP + Glycerol <=> ADP + sn-Glycerol 3-phosphate (R00847, EC 2.7.1.30). Catalysed by glycerol kinase: ETEC_4195.
- Links Glycerol and Glycerone. Glycerol + NAD+ <=> Glycerone + NADH + H+ (R01034, EC 1.1.1.6). Catalysed by glycerol dehydrogenase: ETEC_4214.
- Phosphatidate <=> CDP-diacylglycerol. CDP-diacylglycerol + H2O <=> CMP + Phosphatidate (R01797, EC 3.6.1.26). Catalysed by CDP-diacylglycerol pyrophosphatase: ETEC_4187.
- CDP-diacylglycerol <=> Phosphatidylserine. CDP-diacylglycerol + L-Serine <=> CMP + Phosphatidylserine (R01800, EC 2.7.8.8). Catalysed by CDP-diacylglycerol---serine O-phosphatidyltransferase: ETEC_2798.
- Phosphatidylserine <=> Phosphatidylethanolamine. Phosphatidylserine <=> Phosphatidylethanolamine + CO2 (R02055, EC 4.1.1.65). Catalysed by phosphatidylserine decarboxylase: ETEC_4509.
- Phosphatidate <=> CDP-diacylglycerol. CTP + Phosphatidate <=> Diphosphate + CDP-diacylglycerol (R01799, EC 2.7.7.41). Catalysed by phosphatidate cytidylyltransferase: ETEC_0170, ETEC_1481.
- Phosphatidate <=> 1-Acyl-sn-glycerol 3-phosphate. Phosphatidate + CoA <=> 1-Acyl-sn-glycerol 3-phosphate + Acyl-CoA (R02241, EC 2.3.1.51). Catalysed by 1-acyl-sn-glycerol-3-phosphate acyltransferase: ETEC_3289.
- 1,2-Diacyl-sn-glycerol <=> Phosphatidate. ATP + 1,2-Diacyl-sn-glycerol <=> ADP + Phosphatidate (R02240, EC 2.7.1.107). Catalysed by diacylglycerol kinase (ATP): ETEC_4297.
- Phosphatidylcholine <=> (9Z,12Z,15Z)-Octadecatrienoic acid. Phosphatidylcholine + H2O <=> 1-Acyl-sn-glycero-3-phosphocholine + (9Z,12Z,15Z)-Octadecatrienoic acid (R07859, EC 3.1.1.4). Catalysed by phospholipase A1/A2: ETEC_4099.
- Phosphatidylcholine <=> (9Z,12Z,15Z)-Octadecatrienoic acid. Phosphatidylcholine + H2O <=> 2-Acyl-sn-glycero-3-phosphocholine + (9Z,12Z,15Z)-Octadecatrienoic acid (R07860, EC 3.1.1.32). Catalysed by phospholipase A1/A2: ETEC_4099.
- ADP <=> ATP. ATP + NDP <=> ADP + Nucleoside triphosphate (R00331, EC 2.7.4.6). Catalysed by nucleoside-diphosphate kinase: ndk (ETEC_2675).
- L-Glutamate 5-semialdehyde <=> L-Glutamyl 5-phosphate. L-Glutamate 5-semialdehyde + Orthophosphate + NADP+ <=> L-Glutamyl 5-phosphate + NADPH + H+ (R03313, EC 1.2.1.41). Catalysed by glutamate-5-semialdehyde dehydrogenase: ETEC_0266.
- N-Acetyl-L-glutamate 5-semialdehyde <=> N-Acetyl-L-glutamate 5-phosphate. N-Acetyl-L-glutamate 5-semialdehyde + Orthophosphate + NADP+ <=> N-Acetyl-L-glutamate 5-phosphate + NADPH + H+ (R03443, EC 1.2.1.38). Catalysed by N-acetyl-gamma-glutamyl-phosphate reductase: ETEC_4226.

This pathway is Biosynthesis of secondary metabolites - Escherichia coli O78:H11:K80 H10407 (ETEC).
KEGG pathway elh01110
